Folate biosynthesis in an organism or community that the file does not name
Subsystem of Eubacterium_SEED_model (itsamit/BovineGut), a genome-scale metabolic model of an organism or community that the file does not name. It holds 11 reactions and 8 genes.
The model file names no subsystems; reactions are grouped by the subsystem or pathway that their identifiers have in BiGG, VMH, KEGG or MetaCyc, so a group may be only a fragment of its pathway.

1. ATP 2 amino 4 hydroxy 6 hydroxymethyl 7 8 dihydropteridine 6 pyrophosphotransferase, EC 2.7.6.3
   ATP + 6-hydroxymethyl dihydropterin <-> AMP + H+ + 2-Amino-4-hydroxy-6-hydroxymethyl-7-8-dihydropteridinediphosphate  (cytosol_0)
   Genes: fig|6666666.1032887.peg.1978

2. 2 amino 4 hydroxy 6 hydroxymethyl 7 8 dihydropteridine diphosphate 4 aminobenzoate 2 amino 4 hydroxydihydropteridine 6 methenyltransferase, EC 2.5.1.15
   ABEE + 2-Amino-4-hydroxy-6-hydroxymethyl-7-8-dihydropteridinediphosphate -> PPi + H+ + Dihydropteroate  (cytosol_0)
   Genes: fig|6666666.1032887.peg.1979 or fig|6666666.1032887.peg.2376

3. 2 amino 4 hydroxy 6 hydroxymethyl 7 8 dihydropteridine 4 aminobenzoate 2 amino 4 hydroxydihydropteridine 6 methenyltransferase, EC 2.5.1.15
   ABEE + 6-hydroxymethyl dihydropterin <-> H2O + Dihydropteroate  (cytosol_0)
   Genes: fig|6666666.1032887.peg.1979 or fig|6666666.1032887.peg.2376

4. 7,8-dihydropteroate:L-glutamate ligase (ADP-forming), EC 6.3.2.12, 6.3.2.17
   ATP + L-Glutamate + Dihydropteroate -> ADP + Phosphate + H+ + Dihydrofolate  (cytosol_0)
   Genes: (fig|6666666.1032887.peg.1982 or fig|6666666.1032887.peg.2711) and (fig|6666666.1032887.peg.1982 or fig|6666666.1032887.peg.2711)

5. chorismate:L-glutamine aminotransferase, EC 2.6.1.85
   L-Glutamine + Chorismate <-> L-Glutamate + ADC  (cytosol_0)
   Genes: fig|6666666.1032887.peg.938

6. Tetrahydrofolate:L-glutamate gamma-ligase (ADP-forming), EC 6.3.2.17
   ATP + L-Glutamate + Tetrahydrofolate -> ADP + Phosphate + H+ + THF-L-glutamate  (cytosol_0)
   Genes: (fig|6666666.1032887.peg.2711 or fig|6666666.1032887.peg.1982) and (fig|6666666.1032887.peg.1982 or fig|6666666.1032887.peg.2711)

7. GTP 8 9 hydrolase, EC 3.5.4.16
   H2O + GTP -> Formamidopyrimidine nucleoside triphosphate  (cytosol_0)
   Genes: fig|6666666.1032887.peg.1981

8. formamidopyrimidine nucleoside triphosphate amidohydrolase, EC 3.5.4.16
   H2O + Formamidopyrimidine nucleoside triphosphate <-> Formate + H+ + 2,5-Diaminopyrimidine nucleoside triphosphate  (cytosol_0)
   Genes: fig|6666666.1032887.peg.1981

9. 2 5 Diaminopyrimidine nucleoside triphosphate mutase, EC 3.5.4.16
   2,5-Diaminopyrimidine nucleoside triphosphate <-> 2,5-Diamino-6-(5'-triphosphoryl-3',4'-trihydroxy-2'-oxopentyl)- amino-4-oxopyrimidine  (cytosol_0)
   Genes: fig|6666666.1032887.peg.1981

10. 2 Amino 4 hydroxy 6 erythro 1 2 3 trihydroxypropyl dihydropteridine triphosphate hydrolase, EC 3.5.4.16
   2,5-Diamino-6-(5'-triphosphoryl-3',4'-trihydroxy-2'-oxopentyl)- amino-4-oxopyrimidine -> H2O + 7,8-Dihydroneopterin 3'-triphosphate  (cytosol_0)
   Genes: fig|6666666.1032887.peg.1981

11. 2 Amino 4 hydroxy 6 erythro 1 2 3 trihydroxypropyl dihydropteridine triphosphate phosphohydrolase alkaline optimum, EC 3.1.3.1
   3 H2O + 7,8-Dihydroneopterin 3'-triphosphate -> 3 Phosphate + 3 H+ + Dihydroneopterin  (cytosol_0)
   Genes: fig|6666666.1032887.peg.1980

Genes: fig|6666666.1032887.peg.1979, fig|6666666.1032887.peg.2376, fig|6666666.1032887.peg.1981, fig|6666666.1032887.peg.1978, fig|6666666.1032887.peg.1980, fig|6666666.1032887.peg.938, fig|6666666.1032887.peg.1982, fig|6666666.1032887.peg.2711